Cardiolipin Biosynthesis CL(14:1(11Z)/15:0/15:1(9Z)/28:1(11Z)) (PW009746)

Organism: Saccharomyces cerevisiae S288C
Source: YMDB

Proteins
Probable 1-acyl-sn-glycerol-3-phosphate acyltransferase (SLC1, YDL052C, P33333); Glycerol-3-phosphate O-acyltransferase 1 (GPT1, YBL011W, P32784); Glycerol-3-phosphate O-acyltransferase 2 (GPT2, YKR067W, P36148); Lysophospholipid acyltransferase (ALE1, YOR175C, Q08548); CDP-diacylglycerol--glycerol-3-phosphate 3-phosphatidyltransferase (PGS1, YCL004W, P25578); Phosphatidate cytidylyltransferase (CDS1, YBR029C, P38221); Cardiolipin synthase (CRD1, YDL142C, Q07560); Lipase 5 (TGL5, YOR081C, Q12043); Lipase 4 (TGL4, YKR089C, P36165); Phosphatidylglycerophosphatase GEP4, mitochondrial (GEP4, YHR100C, P38812); Taz1p (N1NWI7); Cld1p (N1P9W4); Mitochondrial distribution and morphology protein 35 (MDM35, YKL053C-A, O60200); Mitochondrial distribution and morphology protein 10 (MDM10, YAL010C, P18409); Maintenance of mitochondrial morphology protein 1 (MMM1, YLL006W, P41800); Mitochondrial distribution and morphology protein 34 (MDM34, YGL219C, P53083); Phosphatidate cytidylyltransferase, mitochondrial (TAM41, YGR046W, P53230); Protein UPS1, mitochondrial (UPS1, YLR193C, Q05776); Lysophosphatidic acid:oleoyl-CoA acyltransferase 1 (LOA1, YPR139C, Q06508); Mitochondrial distribution and morphology protein 12 (MDM12, YOL009C, Q92328)

Metabolites
Coenzyme A; Glycerol 3-phosphate; Pyrophosphate; LPA(16:0/0:0); Cytidine triphosphate; Palmityl-CoA; Dihydroxyacetone phosphate; Cytidine monophosphate; NADPH; NADP; hexadec-2-enoyl-CoA; palmitoyl-CoA; hydron; water; phosphate; PA(16:0/16:1(9Z)); CL(14:1(11Z)/15:0/15:1(9Z)/28:1(11Z)); 1-MLCL(0:0/16:0/16:0/16:0); 2-MLCL(16:0/16:0/16:0/0:0); CDP-DG(14:1(11Z)/15:0); CDP-DG(15:1(9Z)/28:1(11Z)); PA(14:1(11Z)/15:0); PGP(16:0/16:0); PG(16:0/16:0); Glycerone phosphate

Reactions of these enzymes among the pathway's metabolites
1. PA(14:1(11Z)/15:0) + Hydrogen Ion + Cytidine triphosphate => Pyrophosphate + CDP-DG(14:1(11Z)/15:0); enzyme: Phosphatidate cytidylyltransferase (CDS1), Phosphatidate cytidylyltransferase, mitochondrial (TAM41)
2. CDP-DG(14:1(11Z)/15:0) + Glycerol 3-phosphate => PGP(16:0/16:0) + Hydrogen Ion + Cytidine monophosphate; enzyme: CDP-diacylglycerol--glycerol-3-phosphate 3-phosphatidyltransferase (PGS1)
3. PGP(16:0/16:0) + water => phosphate + PG(16:0/16:0); enzyme: Phosphatidylglycerophosphatase GEP4, mitochondrial (GEP4)
4. PG(16:0/16:0) + CDP-DG(15:1(9Z)/28:1(11Z)) => Cytidine monophosphate + Hydrogen Ion + CL(14:1(11Z)/15:0/15:1(9Z)/28:1(11Z)); enzyme: Cardiolipin synthase (CRD1)
5. CL(14:1(11Z)/15:0/15:1(9Z)/28:1(11Z)) => 1-MLCL(0:0/16:0/16:0/16:0); enzyme: Cld1p (N1P9W4)
6. 2-MLCL(16:0/16:0/16:0/0:0) => CL(14:1(11Z)/15:0/15:1(9Z)/28:1(11Z)); enzyme: Taz1p (N1NWI7)